One subsystem of blankName (saracardoso/Metabolic_Models), a genome-scale metabolic model of Homo sapiens: 104 reactions and 138 genes.

- ADP + H2O → AMP + H+ + Pi in the cytosol. MAR03998 (EC 3.6.1.5, 3.6.1.6), encoded by ENTPD2 or ENTPD1 or ENTPD3 or CANT1 or ENTPD5 or ENTPD8 or ENTPD4 or ENTPD6. PMID 11278936. Rhea 61437, 61436; KEGG R00122; MetaNetX MNXR96129. Closed in the default model.
- ATP → cAMP + PPi in the cytosol. MAR04000 (EC 4.6.1.1, 4.6.1.2), encoded by (GUCY1B1 and GUCY1A1) or GUCY2C or ADCY2 or GUCY2F or ADCY7 or ADCY4 or GUCY2D or ADCY3 or ADCY10 or GUCY1A2 or ADCY8 or NPR2 or ADCY9 or ADCY1 or NPR1 or ADCY5 or ADCY6. PMID 10966920, 15659711. KEGG R00089; MetaNetX MNXR95444.
- cAMP + H2O → AMP + H+ in the cytosol. MAR04014 (EC 3.1.4.17), encoded by PDE4A or PDE8A or PDE6C or PDE4C or PDE10A or PDE8B or PDE4D or PDE1A or PDE1B or PDE11A or PDE6A or PDE6B or IL18BP or PDE5A or PDE6H or PDE3B or PDE1C or PDE6D or PDE9A or PDE7B or PDE3A or PDE4B or PDE6G or PDE2A or PDE7A. PMID 10441464, 11368177, 14604994, 17324123, 3007144. KEGG R00191; MetaNetX MNXR95886. Closed in the default model.
- 2 ADP → AMP + ATP in the cytosol. MAR04002 (EC 2.7.4.3), encoded by AK2 or AK6 or AK1 or AK7 or AK3 or AK5 or AK9 or AK4 or AK8 or TAF9. PMID 16798851, 1969292, 211388, 6182143, 6244157. Rhea 12976, 12973; KEGG R00127; MetaNetX MNXR95450. Closed in the default model.
- 2 ADP → AMP + ATP in the mitochondria. MAR04004 (EC 2.7.4.3), encoded by AK2 or AK6 or AK1 or AK7 or AK3 or AK5 or AK9 or AK4 or AK8 or TAF9. PMID 16798851, 1969292, 211388, 6182143, 6244157. Rhea 12976, 12973; KEGG R00127; MetaNetX MNXR95450. Closed in the default model.
- AMP + H2O → adenosine + Pi in the cytosol. MAR04010 (EC 3.1.3.5), encoded by ACP3 or NT5C2 or NT5C1A or NT5C3A or NT5C or NT5E or NT5C3B or RBAK or NT5C1B or NT5M or NT5C1B-RDH14. PMID 1550832. Rhea 29376, 29375; KEGG R00183; MetaNetX MNXR102037. Closed in the default model.
- adenosine + ATP → ADP + AMP + H+ in the cytosol. MAR04012 (EC 2.7.1.20, 2.7.1.74), encoded by ADK or DCK. PMID 132087, 3030413, 6315069. Rhea 20825, 20824; KEGG R00185; MetaNetX MNXR95456.
- adenosine + H2O → inosine + NH3 in the cytosol. MAR04481 (EC 3.5.4.4), encoded by ADA2 or ADA. PMID 15016824. KEGG R01560; MetaNetX MNXR95432.
- inosine + Pi ⇌ hypoxanthine + ribose-1-phosphate in the cytosol. MAR04574 (EC 2.4.2.1), encoded by PNP. PMID 2301, 37803. KEGG R01863; MetaNetX MNXR103347.
- IMP + PPi ⇌ hypoxanthine + PRPP in the cytosol. MAR04418 (EC 2.4.2.8), encoded by HPRT1. PMID 16861950. KEGG R01132; MetaNetX MNXR100752.
- H2O + hypoxanthine + NAD+ → H+ + NADH + xanthine in the cytosol. MAR04519 (EC 1.17.1.4), encoded by XDH. PMID 2713424, 8248161. Rhea 24671, 24670; KEGG R01768; MetaNetX MNXR100747. Closed in the default model.
- H2O + NAD+ + xanthine → H+ + NADH + urate in the cytosol. MAR04646 (EC 1.17.1.4), encoded by XDH. PMID 11246119, 12632927. Rhea 16670, 16669; KEGG R02103; MetaNetX MNXR105225. Closed in the default model.
- H2O2 + urate → alloxan + 2 H+ + urea in the cytosol. MAR06602 (EC 1.11.1.7), encoded by PRDX6 or EPX or PXDN or PXDNL or LPO. PMID 10600166. MetaNetX MNXR103755. Closed in the default model.
- H2O + O2 + urate ⇌ 5-hydroxyisourate + H2O2 in the cytosol. MAR06611 (EC 1.7.3.3), no gene assigned. Rhea 21371, 21368; KEGG R02106; MetaNetX MNXR105144.
- 5-hydroxyisourate + H2O → allantoin + CO2 in the cytosol. MAR06610, no gene assigned. PMID 8248161, 11342423.
- urate → H+ + urate radical in the cytosol. RE2591C (EC 2.5.1.18), no gene assigned. PMID 8325534. Closed in the default model.
- H2O + urate radical → hydroxide + urate in the cytosol. MAR06605, no gene assigned. PMID 8325534. Closed in the default model.
- ascorbate + urate radical → monodehydroascorbate + urate in the cytosol. MAR06606, no gene assigned. PMID 8325534. Closed in the default model.
- H2O + urate radical → hydroxyl radical + urate in the cytosol. MAR06607, no gene assigned. Closed in the default model.
- H2O + O2 + xanthine → H2O2 + urate in the cytosol. MAR04649 (EC 1.17.3.2), encoded by XDH. PMID 16087479, 1643670, 16756494, 18600557, 8343533. Rhea 21133, 21132; KEGG R02107; MetaNetX MNXR105228.
- Pi + xanthosine ⇌ ribose-1-phosphate + xanthine in the cytosol. MAR04663 (EC 2.4.2.1), encoded by PNP. PMID 2301, 37803. KEGG R02297; MetaNetX MNXR103349.
- guanosine + Pi ⇌ guanine + ribose-1-phosphate in the cytosol. MAR04651 (EC 2.4.2.15, 2.4.2.1), encoded by PNP. PMID 2301, 37803. KEGG R02147; MetaNetX MNXR103345.
- GMP + PPi ⇌ guanine + PRPP in the cytosol. MAR04452 (EC 2.4.2.8), encoded by HPRT1. PMID 15178494, 17081813, 7402756. KEGG R01229; MetaNetX MNXR100409.
- guanine + H2O → NH3 + xanthine in the cytosol. MAR04518 (EC 3.5.4.3), encoded by GDA. PMID 10348987, 14342518, 16742482, 4821397, 4822729, 950009. KEGG R01676; MetaNetX MNXR100464. Closed in the default model.
- PRPP + xanthine → PPi + xanthosine-5-phosphate in the cytosol. MAR04664 (EC 2.4.2.22), encoded by HPRT1. KEGG R02142.
- ATP + glutamine + H2O + xanthosine-5-phosphate → AMP + glutamate + GMP + 2 H+ + PPi in the cytosol. MAR04046 (EC 6.3.5.2), encoded by GMPS. PMID 3436958, 6260205, 8089153. Rhea 11681, 11680; KEGG R01231; MetaNetX MNXR100384.
- ADP + GDP ⇌ ATP + GMP in the cytosol. MAR04020 (EC 2.7.4.8), encoded by GUK1. PMID 8663313. Rhea 20783, 20780; KEGG R00332; MetaNetX MNXR100144.
- GMP + H+ + NADPH → IMP + NADP+ + NH3 in the cytosol. MAR04419 (EC 1.7.1.7), encoded by GMPR2 or GMPR. PMID 12009299, 12669231. KEGG R01134; MetaNetX MNXR100382. Closed in the default model.
- FAICAR ⇌ H2O + IMP in the cytosol. MAR04038 (EC 3.5.4.10), encoded by ATIC. PMID 8567683, 9332377. KEGG R01127; MetaNetX MNXR100783.
- H2O + IMP + NAD+ → H+ + NADH + xanthosine-5-phosphate in the cytosol. MAR04040 (EC 1.1.1.205), encoded by IMPDH1 or IMPDH2. PMID 4371273. KEGG R01130; MetaNetX MNXR100830.
- ATP + NH3 + xanthosine-5-phosphate → AMP + GMP + H+ + PPi in the cytosol. MAR04453 (EC 6.3.4.1), encoded by GMPS. PMID 6260205, 6698284, 7559506, 7706277, 8089153. KEGG R01230; MetaNetX MNXR100383.
- GMP + H2O → guanosine + Pi in the cytosol. MAR04449 (EC 3.1.3.5), encoded by ACP3 or NT5C2 or NT5C1A or NT5C3A or NT5C or NT5E or NT5C3B or RBAK or NT5C1B or NT5M or NT5C1B-RDH14. PMID 10899995. Rhea 27715, 27714; KEGG R01227; MetaNetX MNXR100381. Closed in the default model.
- H2O + xanthosine-5-phosphate → Pi + xanthosine in the cytosol. MAR04705 (EC 3.1.3.5), encoded by ACP3 or NT5C2 or NT5C1A or NT5C3A or NT5C or NT5E or NT5C3B or RBAK or NT5C1B or NT5M or NT5C1B-RDH14. PMID 11690631, 17405878, 6284244, 7999131. KEGG R02719; MetaNetX MNXR102029.
- aspartate + GTP + IMP → adenylosuccinate + GDP + 2 H+ + Pi in the cytosol. MAR04042 (EC 6.3.4.4), encoded by ADSS2 or ADSS1. PMID 1592113. KEGG R01135; MetaNetX MNXR95495.
- AMP + fumarate ⇌ adenylosuccinate in the cytosol. MAR04412 (EC 4.3.2.2), encoded by TNRC6B or ADSL. PMID 1872474. KEGG R01083; MetaNetX MNXR95493.
- H2O + IMP → inosine + Pi in the cytosol. MAR04417 (EC 3.1.3.5), encoded by ACP3 or NT5C2 or NT5C1A or NT5C3A or NT5C or NT5E or NT5C3B or RBAK or NT5C1B or NT5M or NT5C1B-RDH14. PMID 11690631, 7999131. Rhea 27719, 27718; KEGG R01126; MetaNetX MNXR102030. Closed in the default model.
- ATP + inosine → ADP + H+ + IMP in the cytosol. Insosine Kinase, no gene assigned. Rhea 21141, 21140; MetaNetX MNXR100845. Closed in the default model.
- 2-deoxy-D-ribose-1-phosphate + guanine ⇌ deoxyguanosine + Pi in the cytosol. MAR04603 (EC 2.4.2.1, 2.4.2.4), encoded by TYMP or PNP. PMID 2301, 37803. KEGG R01969; MetaNetX MNXR103346.
- ATP + deoxyguanosine → ADP + dGMP + H+ in the cytosol. MAR04600 (EC 2.7.1.113), encoded by DGUOK. PMID 15748706. KEGG R01967; MetaNetX MNXR97323.
- dGMP + H2O → deoxyguanosine + Pi in the cytosol. MAR04602 (EC 3.1.3.5), encoded by ACP3 or NT5C2 or NT5C1A or NT5C3A or NT5C or NT5E or NT5C3B or RBAK or NT5C1B or NT5M or NT5C1B-RDH14. PMID 11690631, 17405878, 6284244, 7999131. KEGG R01968; MetaNetX MNXR102038. Closed in the default model.
- ADP + dGDP ⇌ ATP + dGMP in the cytosol. MAR05353 (EC 2.7.4.8), encoded by GUK1. PMID 164875, 211390, 3024975, 4307347, 5552394. Rhea 12700, 12697; KEGG R02090; MetaNetX MNXR97320.
- AMP + PPi ⇌ adenine + PRPP in the cytosol. MAR04085 (EC 2.4.2.7), encoded by APRT. PMID 6778226, 692402. Rhea 16612, 16609; KEGG R00190; MetaNetX MNXR95482.
- 2-deoxy-D-ribose-1-phosphate + adenine ⇌ deoxyadenosine + Pi in the cytosol. MAR04695 (EC 2.4.2.1, 2.4.2.4), encoded by TYMP or PNP. PMID 2301, 37803. KEGG R02557; MetaNetX MNXR103344.
- deoxyadenosine + H2O → deoxyinosine + NH3 in the cytosol. MAR04694 (EC 3.5.4.4), encoded by ADA2 or ADA. PMID 12381379, 4625871, 9388. KEGG R02556; MetaNetX MNXR97076.
- 2-deoxy-D-ribose-1-phosphate + hypoxanthine ⇌ deoxyinosine + Pi in the cytosol. MAR04709 (EC 2.4.2.1, 2.4.2.4), encoded by TYMP or PNP. PMID 2301, 37803. KEGG R02748; MetaNetX MNXR103348.
- adenine + H2O → hypoxanthine + NH3 in the cytosol. MAR09797, no gene assigned. KEGG R01244. Closed in the default model.
- H2O + hypoxanthine + O2 → H2O2 + xanthine in the cytosol. MAR04520 (EC 1.17.3.2), encoded by XDH. PMID 11993848, 1643670, 3010873, 8343533. KEGG R01769; MetaNetX MNXR105229. Closed in the default model.
- glutamine + H2O + PRPP → 5-phosphoribosylamine + glutamate + PPi in the cytosol. MAR04406 (EC 2.4.2.14), encoded by PPAT. PMID 447621, 8380692. Rhea 14907, 14905; KEGG R01072; MetaNetX MNXR100287.
- 5-phosphoribosylamine + ATP + glycine → ADP + GAR + H+ + Pi in the cytosol. MAR04799 (EC 6.3.4.13), encoded by GART. PMID 8299947. KEGG R04144; MetaNetX MNXR103139.
- adenosine + GTP → AMP + GDP + H+ in the cytosol. Adenosine Kinase, no gene assigned. PMID 16816105, 17403938. Rhea 52533, 52532; MetaNetX MNXR95457. Closed in the default model.
- adenosine + dGTP → AMP + dGDP + H+ in the cytosol. Adenosine Kinase, no gene assigned. PMID 16816105, 17403938. Rhea 52537, 52536; MetaNetX MNXR95458. Closed in the default model.
- dGDP + H+ + PEP → dGTP + pyruvate in the cytosol. MAR04573 (EC 2.7.1.40), encoded by PKM or PKLR. PMID 1009117, 7154942. Rhea 30793, 30791; KEGG R01858; MetaNetX MNXR95613.
- ADP + dGTP → ATP + dGDP in the cytosol. MAR04570 (EC 2.7.4.6), encoded by NME1-NME2 or NME3 or NME4 or NME5 or NME7 or NME6 or NME1 or NME2. PMID 11768308, 2546816, 2832402. Rhea 27693, 27690; KEGG R01857; MetaNetX MNXR96118. Closed in the default model.
- AMP + H2O → adenosine + Pi in the extracellular. MAR04081 (EC 3.1.3.5), encoded by ACP3 or NT5C2 or NT5C1A or NT5C3A or NT5C or NT5E or NT5C3B or RBAK or NT5C1B or NT5M or NT5C1B-RDH14. PMID 1550832. Rhea 29376, 29375; KEGG R00183; MetaNetX MNXR102037. Closed in the default model.
- adenosine + H2O → inosine + NH3 in the extracellular. MAR04482 (EC 3.5.4.4), encoded by ADA2 or ADA. PMID 15016824. KEGG R01560; MetaNetX MNXR95432.
- AMP + H2O → adenosine + Pi in the mitochondria. MAR04082 (EC 3.1.3.5), encoded by ACP3 or NT5C2 or NT5C1A or NT5C3A or NT5C or NT5E or NT5C3B or RBAK or NT5C1B or NT5M or NT5C1B-RDH14. PMID 1550832. Rhea 29376, 29375; KEGG R00183; MetaNetX MNXR102037.
- GTP → cGMP + PPi in the cytosol. MAR04022 (EC 4.6.1.1, 4.6.1.2), encoded by (GUCY1B1 and GUCY1A1) or GUCY2C or ADCY2 or GUCY2F or ADCY7 or ADCY4 or GUCY2D or ADCY3 or ADCY10 or GUCY1A2 or ADCY8 or NPR2 or ADCY9 or ADCY1 or NPR1 or ADCY5 or ADCY6. PMID 11952099. KEGG R00434; MetaNetX MNXR100463.
- cGMP + H2O → GMP + H+ in the cytosol. MAR04048 (EC 3.1.4.17, 3.1.4.35), encoded by PDE4A or PDE8A or PDE6C or PDE4C or PDE10A or PDE8B or PDE4D or PDE1A or PDE1B or PDE11A or PDE6A or PDE6B or IL18BP or PDE5A or PDE6H or PDE3B or PDE1C or PDE6D or PDE9A or PDE7B or PDE3A or PDE4B or PDE6G or PDE2A or PDE7A. PMID 14604994. KEGG R01234; MetaNetX MNXR100078. Closed in the default model.
- AMP + H2O → IMP + NH3 in the cytosol. MAR04080 (EC 3.5.4.17, 3.5.4.6), encoded by AMPD2 or AMPD1 or AMPD3. PMID 12482028, 7034783. KEGG R00181; MetaNetX MNXR95824.
- AMP + PPi ⇌ adenine + PRPP in the extracellular. MAR04086 (EC 2.4.2.7), encoded by APRT. PMID 6778226, 692402. Rhea 16612, 16609; KEGG R00190; MetaNetX MNXR95482.
- GDP + H2O → GMP + H+ + Pi in the extracellular. MAR04134 (EC 3.6.1.5, 3.6.1.6, 3.6.1.42), encoded by ENTPD2 or ENTPD1 or ENTPD3 or CANT1 or ENTPD5 or ENTPD8 or ENTPD4 or ENTPD6. PMID 8529670. Rhea 22157, 22156; KEGG R00328; MetaNetX MNXR101928.
- GMP + H2O → guanosine + Pi in the extracellular. MAR04450 (EC 3.1.3.5), encoded by ACP3 or NT5C2 or NT5C1A or NT5C3A or NT5C or NT5E or NT5C3B or RBAK or NT5C1B or NT5M or NT5C1B-RDH14. PMID 10899995. Rhea 27715, 27714; KEGG R01227; MetaNetX MNXR100381.
- ADP + GDP ⇌ ATP + GMP in the mitochondria. MAR04135 (EC 2.7.4.8), encoded by GUK1. PMID 8663313. Rhea 20783, 20780; KEGG R00332; MetaNetX MNXR100144.
- ADP + GMP + H+ → ATP + guanosine in the mitochondria. MAR04451 (EC 2.7.1.73), no gene assigned. Rhea 27712, 27710; KEGG R01228; MetaNetX MNXR100432.
- GTP + H2O → GMP + H+ + PPi in the cytosol. MAR04168 (EC 3.6.1.19, 3.6.1.8), encoded by ITPA. PMID 11278832, 4310599. Rhea 29392, 29391; KEGG R00426; MetaNetX MNXR102052.
- GDP + H+ + PEP → GTP + pyruvate in the cytosol. MAR04171 (EC 2.7.1.40), encoded by PKM or PKLR. PMID 1009117, 7154942. Rhea 30297, 30295; KEGG R00430; MetaNetX MNXR100460.
- H2O + ITP → H+ + IDP + Pi in the extracellular. MAR04290 (EC 3.6.1.5), encoded by ENTPD1 or ENTPD3 or ENTPD8. PMID 15652174, 16752921, 17095758. Rhea 28331, 28330; KEGG R00719; MetaNetX MNXR100892. Closed in the default model.
- glucose + ITP → glucose-6-phosphate + H+ + IDP in the cytosol. MAR04486 (EC 2.7.1.1), encoded by HKDC1 or HK1 or HK2 or HK3. PMID 16906315, 7061426, 7150652, 8717435. KEGG R00725; MetaNetX MNXR105324. Closed in the default model.
- fructose + ITP → fructose-6-phosphate + H+ + IDP in the cytosol. MAR04488 (EC 2.7.1.1), encoded by HKDC1 or HK1 or HK2 or HK3. PMID 16906315, 7061426, 7150652, 8717435. KEGG R00876; MetaNetX MNXR105326. Closed in the default model.
- ITP + mannose → H+ + IDP + mannose-6-phosphate in the cytosol. MAR04492 (EC 2.7.1.1), encoded by HKDC1 or HK1 or HK2 or HK3. PMID 16906315, 7061426, 7150652, 8717435. KEGG R01327; MetaNetX MNXR105328. Closed in the default model.
- glucosamine + ITP → glucosamine-6-phosphate + H+ + IDP in the cytosol. MAR04495 (EC 2.7.1.1), encoded by HKDC1 or HK1 or HK2 or HK3. PMID 16906315, 7061426, 7150652, 8717435. KEGG R01964; MetaNetX MNXR105330. Closed in the default model.
- ATP + thioredoxin → dATP + H2O + oxidized thioredoxin in the cytosol. MAR04611 (EC 1.17.4.1), encoded by (RRM2B and TXN2 and RRM1 and RRM2) or (RRM2B and TXN and RRM1 and RRM2). PMID 6121703, 8074691. KEGG R02014; MetaNetX MNXR104060, MNXR104070.
- dATP + glucose → dADP + glucose-6-phosphate + H+ in the cytosol. MAR04487 (EC 2.7.1.1), encoded by HKDC1 or HK1 or HK2 or HK3. PMID 16906315, 7061426, 7150652, 8717435. KEGG R01139; MetaNetX MNXR105325. Closed in the default model.
- dADP + H+ + PEP → dATP + pyruvate in the cytosol. MAR04421 (EC 2.7.1.40), encoded by PKM or PKLR. PMID 1009117, 7154942. Rhea 30729, 30727; KEGG R01138; MetaNetX MNXR97145.
- dATP + fructose → dADP + fructose-6-phosphate + H+ in the cytosol. MAR04489 (EC 2.7.1.1), encoded by HKDC1 or HK1 or HK2 or HK3. PMID 16906315, 7061426, 7150652, 8717435. KEGG R01140; MetaNetX MNXR105327. Closed in the default model.
- ADP + dADP → ATP + dAMP in the cytosol. MAR04480 (EC 2.7.4.11, 2.7.4.3), encoded by AK2 or ACADVL or AK6 or ACOX3 or AK1 or ACADM or AK7 or AK3 or ACAD8 or AK5 or AK9 or AK4 or AK8 or ACAD9. PMID 11768308. Rhea 23103, 23100; KEGG R01547; MetaNetX MNXR96117. Closed in the default model.
- dAMP + H2O → deoxyadenosine + Pi in the cytosol. MAR04632 (EC 3.1.3.5), encoded by ACP3 or NT5C2 or NT5C1A or NT5C3A or NT5C or NT5E or NT5C3B or RBAK or NT5C1B or NT5M or NT5C1B-RDH14. PMID 11690631, 17405878, 6284244, 7999131. KEGG R02088; MetaNetX MNXR102036. Closed in the default model.
- dATP + mannose → dADP + H+ + mannose-6-phosphate in the cytosol. MAR04493 (EC 2.7.1.1), encoded by HKDC1 or HK1 or HK2 or HK3. PMID 16906315, 7061426, 7150652, 8717435. KEGG R01330; MetaNetX MNXR105329. Closed in the default model.
- dATP + glucosamine → dADP + glucosamine-6-phosphate + H+ in the cytosol. MAR04496 (EC 2.7.1.1), encoded by HKDC1 or HK1 or HK2 or HK3. PMID 16906315, 7061426, 7150652, 8717435. KEGG R01965; MetaNetX MNXR105331.
- ADP + dATP → ATP + dADP in the cytosol. MAR04044 (EC 2.7.4.6), encoded by NME1-NME2 or NME3 or NME4 or NME5 or NME7 or NME6 or NME1 or NME2. PMID 11768308. Rhea 27677, 27674; KEGG R01137; MetaNetX MNXR101940. Closed in the default model.
- ADP + thioredoxin → dADP + H2O + oxidized thioredoxin in the cytosol. MAR04612 (EC 1.17.4.1), encoded by (RRM2B and TXN2 and RRM1 and RRM2) or (RRM2B and TXN and RRM1 and RRM2). PMID 6121703, 8074691. KEGG R02017; MetaNetX MNXR104060.
- GTP + thioredoxin → dGTP + H2O + oxidized thioredoxin in the cytosol. MAR04614 (EC 1.17.4.1), encoded by (RRM2B and TXN2 and RRM1 and RRM2) or (RRM2B and TXN and RRM1 and RRM2). PMID 6121703, 8074691. KEGG R02020; MetaNetX MNXR104060, MNXR104073.
- GDP + thioredoxin → dGDP + H2O + oxidized thioredoxin in the cytosol. MAR04615 (EC 1.17.4.1), encoded by (RRM2B and TXN2 and RRM1 and RRM2) or (RRM2B and TXN and RRM1 and RRM2). PMID 6121703, 8074691. KEGG R02019; MetaNetX MNXR104060, MNXR104062.
- CTP + thioredoxin → dCTP + H2O + oxidized thioredoxin in the cytosol. MAR04617 (EC 1.17.4.1), encoded by (RRM2B and TXN2 and RRM1 and RRM2) or (RRM2B and TXN and RRM1 and RRM2). PMID 6121703, 8074691. KEGG R02022; MetaNetX MNXR104060, MNXR104076.
- thioredoxin + UTP → dUTP + H2O + oxidized thioredoxin in the cytosol. MAR04618 (EC 1.17.4.1), encoded by (RRM2B and TXN2 and RRM1 and RRM2) or (RRM2B and TXN and RRM1 and RRM2). PMID 6121703, 8074691. KEGG R02023; MetaNetX MNXR104060, MNXR104079.
- CDP + thioredoxin → dCDP + H2O + oxidized thioredoxin in the cytosol. MAR04619 (EC 1.17.4.1), encoded by (RRM2B and TXN2 and RRM1 and RRM2) or (RRM2B and TXN and RRM1 and RRM2). PMID 6121703, 8074691. KEGG R02024; MetaNetX MNXR104060, MNXR104064.
- thioredoxin + UDP → dUDP + H2O + oxidized thioredoxin in the cytosol. MAR04621 (EC 1.17.4.1), encoded by (RRM2B and TXN2 and RRM1 and RRM2) or (RRM2B and TXN and RRM1 and RRM2). PMID 6121703, 8074691. KEGG R02018; MetaNetX MNXR104060, MNXR104066.
- 5-phosphoribosyl-4-carboxy-5-aminoimidazole + H+ ⇌ AIR + CO2 in the cytosol. MAR04804 (EC 4.1.1.21), encoded by PAICS. PMID 4772278. KEGG R04209; MetaNetX MNXR108735, MNXR95646.
- ATP + glutamine + H2O + N-formyl-GAR → 5-phosphoribosylformylglycinamidine + ADP + glutamate + H+ + Pi in the cytosol. MAR04808 (EC 6.3.5.3), encoded by PFAS. PMID 6722784. KEGG R04463; MetaNetX MNXR103165, MNXR108904.
- 5-phosphoribosylformylglycinamidine + ATP → ADP + AIR + 2 H+ + Pi in the cytosol. MAR04802 (EC 6.3.3.1), encoded by GART. PMID 4084560. KEGG R04208; MetaNetX MNXR103157, MNXR108734.
- 5-phosphoribosyl-4-carboxy-5-aminoimidazole + aspartate + ATP → ADP + H+ + Pi + SAICAR in the cytosol. MAR04810 (EC 6.3.2.6), encoded by PAICS. PMID 17224163. KEGG R04591; MetaNetX MNXR103158, MNXR108987.
- AICAR + fumarate ⇌ SAICAR in the cytosol. MAR04812 (EC 4.3.2.2), encoded by TNRC6B or ADSL. PMID 1872474. KEGG R04559; MetaNetX MNXR108966, MNXR95494.
- 10-formyl-THF + AICAR ⇌ FAICAR + THF in the cytosol. MAR04814 (EC 2.1.2.3), encoded by ATIC. PMID 11381136. KEGG R04560; MetaNetX MNXR95639.
- GTP + uridine → GDP + H+ + UMP in the cytosol. MAR05301 (EC 2.7.1.48), encoded by UCK1 or UCK2 or UCKL1. Rhea 27651, 27650; KEGG R00968; MetaNetX MNXR105163.
- H2O2 + urate ⇌ alloxan + 2 H+ + urea in the extracellular. MAR06603 (EC 1.11.1.7), encoded by PRDX6 or EPX or PXDN or PXDNL or LPO. PMID 10600166. MetaNetX MNXR103755.
- ADP-ribose + H2O → AMP + 2 H+ + ribose-5-phosphate in the cytosol. MAR07144 (EC 3.6.1.13, 3.6.1.53), encoded by TRPM2 or NUDT5 or ADPRM or NUDT9. KEGG R01054; MetaNetX MNXR106807, MNXR95480.
- H2O + hypoxanthine + O2 → H2O2 + xanthine in the peroxisome. MAR08755 (EC 1.17.3.2), encoded by XDH. KEGG R01769; MetaNetX MNXR105229. Closed in the default model.
- H2O + NAD+ + xanthine → H+ + NADH + urate in the peroxisome. MAR04648 (EC 1.17.1.4), encoded by XDH. PMID 11246119, 12632927. Rhea 16670, 16669; KEGG R02103; MetaNetX MNXR105225. Closed in the default model.
- H2O + O2 + xanthine → H2O2 + urate in the peroxisome. MAR04650 (EC 1.17.3.2), encoded by XDH. PMID 16087479, 1643670, 16756494, 18600557, 8343533. Rhea 21133, 21132; KEGG R02107; MetaNetX MNXR105228. Closed in the default model.
- ADP + GTP → ATP + GDP in the cytosol. MAR04016 (EC 2.7.4.6), encoded by NME1-NME2 or NME3 or NME4 or NME5 or NME7 or NME6 or NME1 or NME2. PMID 11768308. Rhea 27689, 27686; KEGG R00330; MetaNetX MNXR96119. Closed in the default model.
- ADP + GTP → ATP + GDP in the mitochondria. MAR04018 (EC 2.7.4.6), encoded by NME1-NME2 or NME3 or NME4 or NME5 or NME7 or NME6 or NME1 or NME2. PMID 11768308. Rhea 27689, 27686; KEGG R00330; MetaNetX MNXR96119. Closed in the default model.
- ADP + ITP → ATP + IDP in the cytosol. MAR04291 (EC 2.7.4.6), encoded by NME1-NME2 or NME3 or NME4 or NME5 or NME7 or NME6 or NME1 or NME2. PMID 11768308. Rhea 30350, 30347; KEGG R00722; MetaNetX MNXR101941. Closed in the default model.
- ADP + dATP → ATP + dADP in the mitochondria. MAR04420 (EC 2.7.4.6), encoded by NME1-NME2 or NME3 or NME4 or NME5 or NME7 or NME6 or NME1 or NME2. PMID 11768308. Rhea 27676, 27674; KEGG R01137; MetaNetX MNXR101940.
- ADP + dGTP → ATP + dGDP in the mitochondria. MAR04572 (EC 2.7.4.6), encoded by NME1-NME2 or NME3 or NME4 or NME5 or NME7 or NME6 or NME1 or NME2. PMID 11768308, 2546816, 2832402. Rhea 27692, 27690; KEGG R01857; MetaNetX MNXR96118.

Genes: ENTPD2, ENTPD1, ENTPD3, CANT1, ENTPD5, ENTPD8, ENTPD4, ENTPD6, GUCY1B1, GUCY1A1, GUCY2C, ADCY2, GUCY2F, ADCY7, ADCY4, GUCY2D, ADCY3, ADCY10, GUCY1A2, ADCY8, NPR2, ADCY9, ADCY1, NPR1, ADCY5, ADCY6, AK2, AK6, AK1, AK7, AK3, AK5, AK9, AK4, AK8, TAF9, ACP3, NT5C2, NT5C1A, NT5C3A, NT5C, NT5E, NT5C3B, RBAK, NT5C1B, NT5M, NT5C1B-RDH14, ADK, DCK, PDE4A, PDE8A, PDE6C, PDE4C, PDE10A, PDE8B, PDE4D, PDE1A, PDE1B, PDE11A, PDE6A, PDE6B, IL18BP, PDE5A, PDE6H, PDE3B, PDE1C, PDE6D, PDE9A, PDE7B, PDE3A, PDE4B, PDE6G, PDE2A, PDE7A, GUK1, ATIC, IMPDH1, IMPDH2, ADSS2, ADSS1, GMPS, AMPD2, AMPD1, AMPD3, APRT, ITPA, PKM, PKLR, PPAT, TNRC6B, ADSL, HPRT1, GMPR2, GMPR, ACADVL, ACOX3, ACADM, ACAD8, ACAD9, ADA2, ADA, HKDC1, HK1, HK2, HK3, GDA, XDH, PNP, DGUOK, TYMP, RRM2B, TXN2, RRM1, RRM2, TXN, GART, PAICS, PFAS, UCK1, UCK2, UCKL1, PRDX6, EPX, PXDN, PXDNL, LPO, TRPM2, NUDT5, ADPRM, NUDT9, NME1-NME2, NME3, NME4, NME5, NME7, NME6, NME1, NME2

Subsystem: Purine metabolism